KBase model GCF_000091545.1: Phenylalanine metabolism
Organism: Thermus thermophilus HB8
5 reactions and 6 genes.
The model file names no subsystems; reactions are grouped by the subsystem or pathway that their identifiers have in BiGG, VMH, KEGG or MetaCyc, so a group may be only a fragment of its pathway.

1. 2-phenylacetamide amidohydrolase, EC 3.5.1.4
   H2O + H+ + 2-Phenylacetamide <-> NH3 + PACT  (cytosol)
   Genes: TTH_RS04655 [TTHA0903]
   KEGG R02540

2. Phenylacetate:CoA ligase, EC 6.2.1.30
   ATP + CoA + PACT -> PPi + AMP + 2 H+ + Phenylacetyl-CoA  (cytosol)
   Genes: TTH_RS04910 [TTHA0966]
   KEGG R02539

3. (S)-3-hydroxyacyl-CoA:NAD+ oxidoreductase, EC 1.1.1.157, 1.1.1.35
   NAD + 4 H+ + (3S)-3-Hydroxyadipyl-CoA <-> NADH + 3-Oxoadipyl-CoA  (cytosol)
   Genes: TTH_RS04590 [TTHA0890]
   KEGG R06941

4. 4-hydroxy-2-oxopentanoate pyruvate-lyase (acetaldehyde-forming), EC 4.1.3.39
   Pyruvate + Acetaldehyde <-> 4-Hydroxy-2-oxovalerate  (cytosol)
   Genes: dmpG [TTHB246]
   KEGG R00750

5. L-Phenylalanine:2-oxoglutarate aminotransferase, EC 2.6.1.1, 2.6.1.5, 2.6.1.57
   2-Oxoglutarate + L-Phenylalanine <-> L-Glutamate + Phenylpyruvate  (cytosol)
   Genes: aspC [TTHA0046] or TTH_RS02230 [TTHA0428]
   KEGG R00694